Path2Models BMID000000141703: Pyruvate metabolism
Organism: Rickettsia prowazekii str. Katsinyian
18 reactions and 19 genes.
The model assigns no subsystems; reactions are grouped by the KEGG pathway of their KEGG reaction, so a group may be only a fragment of its pathway. Arrows are two-way because the pipeline did not curate directions.

- CoA + acetoacetyl-CoA(4-) <=> 2 acetyl-CoA(4-) in the intracellular. Acetyl-CoA:acetyl-CoA C-acetyltransferase (EC 2.3.1.16, 2.3.1.9), encoded by M9Y_03570.
- dihydrolipoylprotein + acetyl-CoA(4-) <=> CoA + [Dihydrolipoyllysine-residue acetyltransferase] S-acetyldihydrolipoyllysine in the intracellular. acetyl-CoA:enzyme N6-(dihydrolipoyl)lysine S-acetyltransferase (EC 2.3.1.12), encoded by M9Y_02550 or M9Y_01275 or M9Y_01280 or M9Y_02240 or M9Y_03905.
- H(+) + [Dihydrolipoyllysine-residue acetyltransferase] S-acetyldihydrolipoyllysine + Thiamine diphosphate <=> 2-Hydroxyethyl-ThPP + Enzyme N6-(lipoyl)lysine in the intracellular. R03270 (EC 1.2.4.1), encoded by M9Y_01275 or M9Y_01280 or M9Y_02240 or M9Y_02550 or M9Y_03905.
- H(+) + H(+) + pyruvate + Thiamine diphosphate <=> CO(2) + 2-Hydroxyethyl-ThPP in the intracellular. pyruvate:thiamin diphosphate acetaldehydetransferase (decarboxylating) (EC 1.2.4.1, 2.2.1.6, 4.1.1.1), encoded by M9Y_01275 or M9Y_01280 or M9Y_02240 or M9Y_02550 or M9Y_03905.
- CO(2) + pyruvate + NADPH <=> NADP(+) + (S)-malate in the intracellular. (S)-Malate:NADP+ oxidoreductase(oxaloacetate-decarboxylating) (EC 1.1.1.38, 1.1.1.39, 1.1.1.40, 4.1.1.3), encoded by M9Y_01820.
- H2O + fumarate(2-) <=> (S)-malate in the intracellular. (S)-malate hydro-lyase (fumarate-forming) (EC 4.2.1.2), encoded by M9Y_03195.
- H(+) + NADH(2-) + oxaloacetate <=> NAD(+) + (S)-malate in the intracellular. (S)-malate:NAD+ oxidoreductase (EC 1.1.1.299, 1.1.1.37, 1.1.1.38), encoded by M9Y_01835.
- NAD(+) + (S)-malate <=> NADH(2-) + CO(2) + pyruvate in the intracellular. (S)-malate:NAD+ oxidoreductase (decarboxylating) (EC 1.1.1.38, 1.1.1.39, 1.1.1.40, 4.1.1.3), encoded by M9Y_01820.
- H(+) + CO(2) + reduced ferredoxin + acetyl-CoA(4-) <=> CoA + oxidized ferredoxin + pyruvate in the intracellular. pyruvate:ferredoxin 2-oxidoreductase (CoA-acetylating) (EC 1.2.7.-, 1.2.7.1), encoded by M9Y_01275 or M9Y_01280 or M9Y_02240 or M9Y_02550 or M9Y_03905.
- pyruvate + ATP + phosphate <=> H(+) + diphosphate(3-) + AMP + phosphoenolpyruvate in the intracellular. ATP:pyruvate,phosphate phosphotransferase (EC 2.7.9.1), encoded by M9Y_02385.
- pyruvate + ATP <=> H(+) + ADP + phosphoenolpyruvate in the intracellular. ATP:pyruvate 2-O-phosphotransferase (EC 2.7.1.40), encoded by M9Y_00260.
- acetyl phosphate(2-) + phosphate <=> diphosphate(3-) + acetate in the intracellular. diphosphate:acetate phosphotransferase (EC 2.7.2.12), encoded by M9Y_00525.
- acetyl phosphate(2-) + ADP <=> acetate + ATP in the intracellular. ATP:acetate phosphotransferase (EC 2.7.2.1, 2.7.2.15), encoded by M9Y_00525.
- CoA + pyruvate <=> acetyl-CoA(4-) + formate in the intracellular. Acetyl-CoA:formate C-acetyltransferase (EC 1.97.1.4, 2.3.1.54), encoded by M9Y_01275 or M9Y_01280 or M9Y_02240 or M9Y_02550 or M9Y_03905.
- CoA + acetyl phosphate(2-) <=> acetyl-CoA(4-) + phosphate in the intracellular. acetyl-CoA:phosphate acetyltransferase (EC 2.3.1.8), encoded by M9Y_00520.
- H(+) + NADH(2-) + Enzyme N6-(lipoyl)lysine <=> dihydrolipoylprotein + NAD(+) in the intracellular. enzyme N6-(dihydrolipoyl)lysine:NAD+ oxidoreductase (EC 1.8.1.4), encoded by M9Y_02240 or M9Y_03905 or M9Y_00865 or M9Y_00870 or M9Y_01275 or M9Y_01280 or M9Y_02550.
- H(+) + oxaloacetate + NADPH <=> NADP(+) + (S)-malate in the intracellular. (S)-malate:NADP+ oxidoreductase (EC 1.1.1.299, 1.1.1.82), encoded by M9Y_01835.
- succinate(2-) + Ubiquinone <=> Ubiquinol + fumarate(2-) in the intracellular. Succinate:ubiquinone oxidoreductase (EC 1.3.5.1), encoded by M9Y_00205 or M9Y_00605 or M9Y_00610 or M9Y_00615.

Genes: M9Y_01275, M9Y_01280, M9Y_02240, M9Y_02550, M9Y_03905, M9Y_00865, M9Y_00870, M9Y_03195, M9Y_01835, M9Y_03570, M9Y_00520, M9Y_00525, M9Y_02385, M9Y_01820, M9Y_00260, M9Y_00205, M9Y_00605, M9Y_00610, M9Y_00615